A KEGG organism pathway
Organism: Methanococcus maripaludis KA1 (Prokaryotes > Archaea > Methanobacteriota > Methanococcus)
Projected from a reference pathway through KEGG orthologs, so not all of it need apply to this organism.

[Reaction sequence 1]
1) Acetyl-CoA => Pyruvate. 2 Reduced ferredoxin + Acetyl-CoA + CO2 + 2 H+ <=> 2 Oxidized ferredoxin + Pyruvate + CoA (R01196, EC 1.2.7.1, 1.2.7.11). Catalysed by pyruvate ferredoxin oxidoreductase alpha subunit: porA (MMKA1_11150), porA (MMKA1_17290); pyruvate ferredoxin oxidoreductase beta subunit: porB (MMKA1_11140), porB (MMKA1_17280); pyruvate ferredoxin oxidoreductase delta subunit: porD (MMKA1_11160), MMKA1_15340, porC (MMKA1_17300); pyruvate ferredoxin oxidoreductase gamma subunit: porC (MMKA1_11170), porD (MMKA1_17310); 2-oxoglutarate/2-oxoacid ferredoxin oxidoreductase subunit alpha: MMKA1_00030, korA (MMKA1_03130), MMKA1_11040; 2-oxoglutarate/2-oxoacid ferredoxin oxidoreductase subunit beta: korB (MMKA1_03120), MMKA1_11030, MMKA1_15390.
2) Pyruvate => Oxaloacetate. ATP + Pyruvate + HCO3- <=> ADP + Orthophosphate + Oxaloacetate (R00344, EC 6.4.1.1). Catalysed by pyruvate carboxylase subunit A: pycA (MMKA1_03490); pyruvate carboxylase subunit B: pycB (MMKA1_03480).
3) Oxaloacetate => (S)-Malate. (S)-Malate + NAD+ <=> Oxaloacetate + NADH + H+ (R00342, EC 1.1.1.37). Catalysed by malate dehydrogenase: mdh (MMKA1_06960).
4) (S)-Malate <=> Fumarate. (S)-Malate <=> Fumarate + H2O (R01082, EC 4.2.1.2). Catalysed by fumarate hydratase subunit alpha: ttdA (MMKA1_01350); fumarate hydratase subunit beta: ttdB (MMKA1_17760).
5) Fumarate <=> Succinate. Fumarate + Coenzyme M + Coenzyme B <=> Succinate + Coenzyme M 7-mercaptoheptanoylthreonine-phosphate heterodisulfide (R10660, EC 1.3.4.1). Catalysed by fumarate reductase (CoM/CoB) subunit A: tfrA (MMKA1_15020); fumarate reductase (CoM/CoB) subunit B: tfrB (MMKA1_12460).
6) Succinate => Succinyl-CoA. ATP + Succinate + CoA <=> ADP + Orthophosphate + Succinyl-CoA (R00405, EC 6.2.1.5). Catalysed by succinyl-CoA synthetase alpha subunit: sucD (MMKA1_10700); succinyl-CoA synthetase beta subunit: sucC (MMKA1_12780).
7) Succinyl-CoA => 2-Oxoglutarate. 2 Reduced ferredoxin + Succinyl-CoA + CO2 + 2 H+ <=> 2 Oxidized ferredoxin + 2-Oxoglutarate + CoA (R01197, EC 1.2.7.11, 1.2.7.3). Catalysed by 2-oxoglutarate/2-oxoacid ferredoxin oxidoreductase subunit alpha: MMKA1_00030, korA, MMKA1_11040; 2-oxoglutarate/2-oxoacid ferredoxin oxidoreductase subunit beta: korB, MMKA1_11030, MMKA1_15390; 2-oxoglutarate ferredoxin oxidoreductase subunit delta: MMKA1_11050, MMKA1_19210; 2-oxoglutarate ferredoxin oxidoreductase subunit gamma: MMKA1_11020, MMKA1_15380.

[Reaction sequence 2 (genes listed for only part of it)]
1) Acetyl-CoA => Pyruvate. Reaction R01196 (porA, porB, porD, MMKA1_15340, porC, MMKA1_00030, korA, MMKA1_11040, korB, MMKA1_11030, MMKA1_15390), as in step 1 of reaction sequence 1.
2) Pyruvate => Phosphoenolpyruvate. ATP + Pyruvate + H2O <=> AMP + Phosphoenolpyruvate + Orthophosphate (R00199, EC 2.7.9.2). Catalysed by pyruvate, water dikinase: ppsA (MMKA1_12660).
3) Phosphoenolpyruvate => Oxaloacetate. Orthophosphate + Oxaloacetate <=> H2O + Phosphoenolpyruvate + CO2 (R00345, EC 4.1.1.31). Catalysed by phosphoenolpyruvate carboxylase: ppcA (MMKA1_10830).
- Alternative to steps 2-3: Pyruvate => Oxaloacetate. Reaction R00344 (pycA, pycB), as in step 2 of reaction sequence 1.
4) Oxaloacetate => (S)-Malate. Reaction R00342 (mdh), as in step 3 of reaction sequence 1.
5) (S)-Malate <=> Fumarate. Reaction R01082 (ttdA, ttdB), as in step 4 of reaction sequence 1.
6) Fumarate <=> Succinate. Reaction R02164 or R00402. No gene is listed for this step.
7) Succinate => Succinyl-CoA. Reaction R00405 (sucD, sucC), as in step 6 of reaction sequence 1.
8) Succinyl-CoA => 2-Oxoglutarate. Reaction R01197 (MMKA1_00030, korA, MMKA1_11040, korB, MMKA1_11030, MMKA1_15390, MMKA1_11050, MMKA1_19210, MMKA1_11020, MMKA1_15380), as in step 7 of reaction sequence 1.
9) 2-Oxoglutarate => Isocitrate. Reaction R00267. No gene is listed for this step.
10) Isocitrate => cis-Aconitate. Reaction R01900. No gene is listed for this step.
11) cis-Aconitate => Citrate. Reaction R01325. No gene is listed for this step.
12) Citrate => (3S)-Citryl-CoA. Reaction R01322. No gene is listed for this step.
13) (3S)-Citryl-CoA => Oxaloacetate + Acetyl-CoA. Reaction R00354. No gene is listed for this step.

[Further reactions]
- Acetoacetyl-CoA => Acetyl-CoA. 2 Acetyl-CoA <=> CoA + Acetoacetyl-CoA (R00238, EC 2.3.1.9). Catalysed by acetyl-CoA C-acetyltransferase: MMKA1_13870.
- CO2 => CO. CO + H2O + 2 Oxidized ferredoxin <=> CO2 + 2 Reduced ferredoxin + 2 H+ (R07157, EC 1.2.7.4). Catalysed by anaerobic carbon-monoxide dehydrogenase iron sulfur subunit: porF (MMKA1_17260), porE (MMKA1_17270).
- CO + 5-Methyltetrahydrofolate => Acetyl-CoA + Tetrahydrofolate. Tetrahydrofolate + Acetyl-CoA <=> 5-Methyltetrahydrofolate + CoA + CO (R10243, EC 2.1.1.258, 2.3.1.169). Catalysed by acetyl-CoA decarbonylase/synthase, CODH/ACS complex subunit delta: cdhD (MMKA1_11370); acetyl-CoA decarbonylase/synthase, CODH/ACS complex subunit gamma: cdhE (MMKA1_11360).
- Acetate => Acetyl-CoA. ATP + Acetate + CoA <=> AMP + Diphosphate + Acetyl-CoA (R00235, EC 6.2.1.1). Catalysed by acetyl-CoA synthetase: acsA (MMKA1_01530), MMKA1_14990.

This pathway is Carbon fixation pathways in prokaryotes - Methanococcus maripaludis KA1.
KEGG pathway mmak00720
Class: Metabolism > Energy metabolism

[Modules complete in this genome]
- Incomplete reductive citrate cycle, acetyl-CoA => oxoglutarate (M00620)
